iECDH10B_1368 (pascalaldo/bigg_models_data): Glycine and Serine Metabolism
Organism: an organism or community that the file does not name
14 reactions and 14 genes.

1. D-serine dehydrogenase
   D-Serine + NADP+ <-> H+ + NADPH + 2-Aminomalonate semialdehyde  (cytosol)
   Genes: ECDH10B_1670

2. L-serine dehydrogenase, EC 1.1.1.276
   L-Serine + NADP+ <-> H+ + NADPH + 2-Aminomalonate semialdehyde  (cytosol)
   Genes: ECDH10B_1670

3. glycerate kinase, EC 2.7.1.165, 2.7.1.31
   (R)-Glycerate + ATP -> H+ + ADP + D-Glycerate 2-phosphate  (cytosol)
   Genes: ECDH10B_3297

4. N-methyltryptophan oxidase, EC 1.5.3.2
   H2O + N-Methyltryptophan + O2 -> Formaldehyde + Hydrogen peroxide + L-Tryptophan  (cytosol)
   Genes: ECDH10B_1130

5. phosphoglycerate dehydrogenase, EC 1.1.1.95
   NAD+ + 3-Phospho-D-glycerate -> 3-Phosphohydroxypyruvate + H+ + NADH  (cytosol)
   Genes: ECDH10B_3088

6. phosphoserine transaminase, EC 2.6.1.52
   3-Phosphohydroxypyruvate + L-Glutamate -> 2-Oxoglutarate + O-Phospho-L-serine  (cytosol)
   Genes: ECDH10B_0977

7. phosphoserine phosphatase (L-serine), EC 3.1.3.3
   H2O + O-Phospho-L-serine -> L-Serine + Phosphate  (cytosol)
   Genes: ECDH10B_4546

8. glycine hydroxymethyltransferase, reversible, EC 2.1.2.1
   5,6,7,8-Tetrahydrofolate + L-Serine <-> 5,10-Methylenetetrahydrofolate + H2O + Glycine  (cytosol)
   Genes: ECDH10B_2718

9. glycine C-acetyltransferase, EC 2.3.1.29, 2.3.1.37
   Acetyl-CoA + Glycine <-> L-2-Amino-3-oxobutanoate + CoA  (cytosol)
   Genes: ECDH10B_3799

10. L-serine deaminase, EC 4.3.1.15, 4.3.1.17, 4.3.1.19
   L-Serine -> Pyruvate + Ammonium  (cytosol)
   Genes: ECDH10B_3286 or ECDH10B_1952 or ECDH10B_1952 or ECDH10B_3895

11. phospho-L-serine phosphatase (periplasmic), EC 3.1.3.3
   H2O + O-Phospho-L-serine -> Phosphate + L-Serine  (periplasm)
   Genes: ECDH10B_4244

12. sarcosine oxidase, EC 1.5.3.1
   H2O + O2 + Sarcosine -> Hydrogen peroxide + Glycine + Formaldehyde  (cytosol)
   Genes: ECDH10B_1130

13. D-serine deaminase, EC 4.3.1.18
   D-Serine -> Pyruvate + Ammonium  (cytosol)
   Genes: ECDH10B_2531

14. L-threonine dehydrogenase, EC 1.1.1.103
   L-Threonine + NAD+ -> L-2-Amino-3-oxobutanoate + H+ + NADH  (cytosol)
   Genes: ECDH10B_3798

Genes: ECDH10B_1670, ECDH10B_2718, ECDH10B_3799, ECDH10B_3297, ECDH10B_1130, ECDH10B_3088, ECDH10B_0977, ECDH10B_4546, ECDH10B_4244, ECDH10B_2531, ECDH10B_3286, ECDH10B_1952, ECDH10B_3895, ECDH10B_3798